A KEGG organism pathway
Organism: Xanthomonas citri pv. citri MN11 (Prokaryotes > Bacteria > other Gammaproteobacteria > Xanthomonas) (part 4 of 8)
Genes are placed on KEGG's reference pathway by orthology. The organism may not use every step.

[Reaction sequence 49]
1) Chorismate <=> Prephenate (R01715, EC 5.4.99.5). Catalysed by chorismate mutase: J163_03804; chorismate mutase / prephenate dehydratase: J163_01798.
2) Prephenate <=> Phenylpyruvate. Prephenate <=> Phenylpyruvate + H2O + CO2 (R01373, EC 4.2.1.51, 4.2.1.91). Catalysed by cyclohexadienyl dehydratase: J163_00715; chorismate mutase / prephenate dehydratase: J163_01798.
3) Phenylpyruvate <=> L-Phenylalanine. L-Phenylalanine + 2-Oxoglutarate <=> Phenylpyruvate + L-Glutamate (R00694, EC 2.6.1.57, 2.6.1.9). Catalysed by histidinol-phosphate aminotransferase: J163_01776, J163_01974, J163_03582; aromatic-amino-acid transaminase: J163_00236.

[Reaction sequence 50]
1) L-Glutamate <=> L-Glutamyl 5-phosphate. ATP + L-Glutamate <=> ADP + L-Glutamyl 5-phosphate (R00239, EC 2.7.2.11). Catalysed by glutamate 5-kinase: J163_02500.
2) L-Glutamyl 5-phosphate <=> L-Glutamate 5-semialdehyde. L-Glutamate 5-semialdehyde + Orthophosphate + NADP+ <=> L-Glutamyl 5-phosphate + NADPH + H+ (R03313, EC 1.2.1.41). Catalysed by glutamate-5-semialdehyde dehydrogenase: J163_02499.
3) L-Glutamate 5-semialdehyde <=> (S)-1-Pyrroline-5-carboxylate. L-Glutamate 5-semialdehyde <=> (S)-1-Pyrroline-5-carboxylate + H2O (R03314). Non-enzymatic.
4) (S)-1-Pyrroline-5-carboxylate <=> L-Proline. L-Proline + NADP+ <=> (S)-1-Pyrroline-5-carboxylate + NADPH + H+ (R01251, EC 1.5.1.2). Catalysed by pyrroline-5-carboxylate reductase: J163_03086.

[Reaction sequence 51]
1) alpha-D-Glucose <=> alpha-D-Glucose 6-phosphate. Reaction R01786 (J163_02217, J163_03231, J163_03277), as in step 1 of reaction sequence 9.
2) alpha-D-Glucose 6-phosphate <=> D-Glucose 1-phosphate. D-Glucose 1-phosphate <=> alpha-D-Glucose 6-phosphate (R00959, EC 5.4.2.2). Catalysed by phosphomannomutase / phosphoglucomutase: J163_03736, J163_04063.
3) D-Glucose 1-phosphate <=> UDP-glucose. UTP + D-Glucose 1-phosphate <=> Diphosphate + UDP-glucose (R00289, EC 2.7.7.9). Catalysed by UTP--glucose-1-phosphate uridylyltransferase: J163_02448.

[Reaction sequence 52]
1) Choline <=> Betaine aldehyde. Choline + Acceptor <=> Betaine aldehyde + Reduced acceptor (R01025, EC 1.1.99.1). Catalysed by choline dehydrogenase: J163_00836.
2) Betaine aldehyde <=> Betaine. Betaine aldehyde + NAD+ + H2O <=> Betaine + NADH + 2 H+ (R02565, EC 1.2.1.8). Catalysed by betaine-aldehyde dehydrogenase: J163_00837. Alternatively: Betaine aldehyde + NADP+ + H2O <=> Betaine + NADPH + 2 H+ (R02566, EC 1.2.1.8). Catalysed by betaine-aldehyde dehydrogenase: J163_00837.

[Reaction sequence 53]
1) Phosphatidate <=> CDP-diacylglycerol. CTP + Phosphatidate <=> Diphosphate + CDP-diacylglycerol (R01799, EC 2.7.7.41). Catalysed by phosphatidate cytidylyltransferase: J163_00638, J163_01558.
2) CDP-diacylglycerol <=> Phosphatidylserine. CDP-diacylglycerol + L-Serine <=> CMP + Phosphatidylserine (R01800, EC 2.7.8.8). Catalysed by CDP-diacylglycerol---serine O-phosphatidyltransferase: J163_02193, J163_03722.
3) Phosphatidylserine <=> Phosphatidylethanolamine. Phosphatidylserine <=> Phosphatidylethanolamine + CO2 (R02055, EC 4.1.1.65). Catalysed by phosphatidylserine decarboxylase: J163_02893.

[Reaction sequence 54]
1) D-Fructose 6-phosphate <=> D-Mannose 6-phosphate. D-Mannose 6-phosphate <=> D-Fructose 6-phosphate (R00772, EC 5.3.1.8). Catalysed by mannose-1-phosphate guanylyltransferase / mannose-6-phosphate isomerase: J163_03737.
2) D-Mannose 6-phosphate <=> D-Mannose 1-phosphate (R01818, EC 5.4.2.8). Catalysed by phosphomannomutase / phosphoglucomutase: J163_03736, J163_04063.
3) D-Mannose 1-phosphate <=> GDP-mannose. GTP + D-Mannose 1-phosphate <=> Diphosphate + GDP-mannose (R00885, EC 2.7.7.13). Catalysed by mannose-1-phosphate guanylyltransferase / mannose-6-phosphate isomerase: J163_03737.

[Reaction sequence 55]
1) L-Glutamate <=> gamma-L-Glutamyl-L-cysteine. ATP + L-Glutamate + L-Cysteine <=> ADP + Orthophosphate + gamma-L-Glutamyl-L-cysteine (R00894, EC 6.3.2.2). Catalysed by glutamate---cysteine ligase: J163_00847.
2) gamma-L-Glutamyl-L-cysteine <=> Glutathione. ATP + gamma-L-Glutamyl-L-cysteine + Glycine <=> ADP + Orthophosphate + Glutathione (R00497, EC 6.3.2.3). Catalysed by glutathione synthase: J163_03261.

[Reaction sequence 56]
1) L-Proline <=> (S)-1-Pyrroline-5-carboxylate. L-Proline + Quinone <=> (S)-1-Pyrroline-5-carboxylate + Hydroquinone (R01253, EC 1.5.5.2). Catalysed by RHH-type transcriptional regulator, proline utilization regulon repressor / proline dehydrogenase / delta 1-pyrroline-5-carboxylate dehydrogenase: J163_04040.
2) (S)-1-Pyrroline-5-carboxylate <=> L-Glutamate 5-semialdehyde. L-Glutamate 5-semialdehyde <=> (S)-1-Pyrroline-5-carboxylate + H2O (R03314). Non-enzymatic.
3) L-Glutamate 5-semialdehyde <=> L-Glutamate. L-Glutamate 5-semialdehyde + NADP+ + H2O <=> L-Glutamate + NADPH + H+ (R13148, EC 1.2.1.88). Catalysed by RHH-type transcriptional regulator, proline utilization regulon repressor / proline dehydrogenase / delta 1-pyrroline-5-carboxylate dehydrogenase: J163_04040.

[Reaction sequence 57]
1) UDP-glucose <=> UDP-glucuronate. UDP-glucose + H2O + 2 NAD+ <=> UDP-glucuronate + 2 NADH + 2 H+ (R00286, EC 1.1.1.22). Catalysed by UDPglucose 6-dehydrogenase: J163_01700, J163_03738.
2) UDP-glucuronate <=> UDP-D-galacturonate (R01385, EC 5.1.3.6). Catalysed by UDP-glucuronate 4-epimerase: J163_04059.

[Reaction sequence 58]
1) UDP-glucose <=> UDP-alpha-D-galactose (R00291, EC 5.1.3.2). Catalysed by UDP-glucose 4-epimerase: J163_03892.
2) UDP-alpha-D-galactose <=> UDP-alpha-D-galactofuranose (R00505, EC 5.4.99.9). Catalysed by UDP-galactopyranose mutase: J163_03894.

[Reaction sequence 59 (genes listed for only part of it)]
1) CO2 + D-Ribulose 1,5-bisphosphate <=> 3-Phospho-D-glycerate. Reaction R00024. No gene is listed for this step.
2) 3-Phospho-D-glycerate <=> 3-Phospho-D-glyceroyl phosphate. Reaction R01512 (J163_03505), as in step 7 of reaction sequence 9.
3) 3-Phospho-D-glyceroyl phosphate <=> D-Glyceraldehyde 3-phosphate. Reaction R01061 (J163_03510), as in step 6 of reaction sequence 9.
4) D-Glyceraldehyde 3-phosphate <=> Glycerone phosphate. Reaction R01015 (J163_02870), as in step 5 of reaction sequence 9.
5) D-Glyceraldehyde 3-phosphate + Glycerone phosphate <=> D-Fructose 1,6-bisphosphate. Reaction R01068 (J163_03502), as in step 4 of reaction sequence 9.
6) D-Fructose 1,6-bisphosphate <=> D-Fructose 6-phosphate. D-Fructose 1,6-bisphosphate + H2O <=> D-Fructose 6-phosphate + Orthophosphate (R00762, EC 3.1.3.11). Catalysed by fructose-1,6-bisphosphatase I: J163_00235.
7) D-Fructose 6-phosphate + D-Glyceraldehyde 3-phosphate <=> D-Erythrose 4-phosphate + D-Xylulose 5-phosphate. Reaction R01067 (J163_03530), as in step 8 of reaction sequence 6.
8) D-Erythrose 4-phosphate + Glycerone phosphate <=> Sedoheptulose 1,7-bisphosphate. Sedoheptulose 1,7-bisphosphate <=> Glycerone phosphate + D-Erythrose 4-phosphate (R01829, EC 4.1.2.13). Catalysed by fructose-bisphosphate aldolase, class I: J163_03502.
9) From the product of step 7: D-Erythrose 4-phosphate + D-Fructose 6-phosphate <=> Sedoheptulose 7-phosphate + D-Glyceraldehyde 3-phosphate. Reaction R08575 (J163_01025), as in step 7 of reaction sequence 6.
10) From the product of step 8: Sedoheptulose 1,7-bisphosphate <=> Sedoheptulose 7-phosphate. Reaction R01845. No gene is listed for this step.
11) Sedoheptulose 7-phosphate + D-Glyceraldehyde 3-phosphate <=> D-Ribose 5-phosphate + D-Xylulose 5-phosphate. Reaction R01641 (J163_03530), as in step 6 of reaction sequence 6.
12) D-Ribose 5-phosphate <=> D-Ribulose 5-phosphate. Reaction R01056 (J163_03572, J163_00283), as in step 5 of reaction sequence 6.
13) From the product of step 11: D-Xylulose 5-phosphate <=> D-Ribulose 5-phosphate. Reaction R01529 (J163_00592), as in step 4 of reaction sequence 6.
14) D-Ribulose 5-phosphate <=> D-Ribulose 1,5-bisphosphate. Reaction R01523. No gene is listed for this step.

[Reaction sequence 60 (genes listed for only part of it)]
1) UDP-N-acetyl-alpha-D-glucosamine <=> UDP-3-O-(3-hydroxytetradecanoyl)-N-acetylglucosamine. (3R)-3-Hydroxytetradecanoyl-[acyl-carrier protein] + UDP-N-acetyl-alpha-D-glucosamine <=> Acyl-carrier protein + UDP-3-O-(3-hydroxytetradecanoyl)-N-acetylglucosamine (R04567, EC 2.3.1.129). Catalysed by UDP-N-acetylglucosamine acyltransferase: J163_01551.
2) UDP-3-O-(3-hydroxytetradecanoyl)-N-acetylglucosamine <=> UDP-3-O-(3-hydroxytetradecanoyl)-D-glucosamine. UDP-3-O-(3-hydroxytetradecanoyl)-N-acetylglucosamine + H2O <=> UDP-3-O-(3-hydroxytetradecanoyl)-D-glucosamine + Acetate (R04587, EC 3.5.1.108). Catalysed by UDP-3-O-[3-hydroxymyristoyl] N-acetylglucosamine deacetylase: J163_00906.
3) UDP-3-O-(3-hydroxytetradecanoyl)-D-glucosamine <=> UDP-2,3-bis(3-hydroxytetradecanoyl)glucosamine. UDP-3-O-(3-hydroxytetradecanoyl)-D-glucosamine + (3R)-3-Hydroxytetradecanoyl-[acyl-carrier protein] <=> UDP-2,3-bis(3-hydroxytetradecanoyl)glucosamine + Acyl-carrier protein (R04550, EC 2.3.1.191). Catalysed by UDP-3-O-[3-hydroxymyristoyl] glucosamine N-acyltransferase: J163_01553.
4) UDP-2,3-bis(3-hydroxytetradecanoyl)glucosamine <=> Lipid X. UDP-2,3-bis(3-hydroxytetradecanoyl)glucosamine + H2O <=> UMP + Lipid X (R04549, EC 3.6.1.54). Catalysed by UDP-2,3-diacylglucosamine hydrolase: J163_01158.
5) UDP-2,3-bis(3-hydroxytetradecanoyl)glucosamine + Lipid X <=> Lipid A disaccharide. UDP-2,3-bis(3-hydroxytetradecanoyl)glucosamine + Lipid X <=> UDP + Lipid A disaccharide (R04606, EC 2.4.1.182). Catalysed by lipid-A-disaccharide synthase: J163_01550.
6) Lipid A disaccharide <=> 2,3,2'3'-Tetrakis(3-hydroxytetradecanoyl)-D-glucosaminyl-1,6-beta-D-glucosamine 1,4'-bisphosphate. ATP + Lipid A disaccharide <=> ADP + 2,3,2'3'-Tetrakis(3-hydroxytetradecanoyl)-D-glucosaminyl-1,6-beta-D-glucosamine 1,4'-bisphosphate (R04657, EC 2.7.1.130). Catalysed by tetraacyldisaccharide 4'-kinase: J163_02236.
7) 2,3,2'3'-Tetrakis(3-hydroxytetradecanoyl)-D-glucosaminyl-1,6-beta-D-glucosamine 1,4'-bisphosphate <=> 3-Deoxy-D-manno-octulosonyl-lipid IV(A). 2,3,2'3'-Tetrakis(3-hydroxytetradecanoyl)-D-glucosaminyl-1,6-beta-D-glucosamine 1,4'-bisphosphate + CMP-3-deoxy-D-manno-octulosonate <=> 3-Deoxy-D-manno-octulosonyl-lipid IV(A) + CMP (R04658, EC 2.4.99.12). Catalysed by 3-deoxy-D-manno-octulosonic-acid transferase: J163_03624.
8) 3-Deoxy-D-manno-octulosonyl-lipid IV(A) <=> KDO2-lipid IVA. 3-Deoxy-D-manno-octulosonyl-lipid IV(A) + CMP-3-deoxy-D-manno-octulosonate <=> KDO2-lipid IVA + CMP (R05074, EC 2.4.99.13). Catalysed by 3-deoxy-D-manno-octulosonic-acid transferase: J163_03624.
9) KDO2-lipid IVA <=> Lauroyl-KDO2-lipid IV(A). Dodecanoyl-[acyl-carrier protein] + KDO2-lipid IVA <=> Lauroyl-KDO2-lipid IV(A) + Acyl-carrier protein (R05146, EC 2.3.1.241). Catalysed by Kdo2-lipid IVA lauroyltransferase/acyltransferase: J163_03625, J163_03940.
10) Lauroyl-KDO2-lipid IV(A) <=> KDO2-lipid A. Reaction R05075. No gene is listed for this step.

[Reaction sequence 61 (genes listed for only part of it)]
1) L-Aspartate <=> 4-Phospho-L-aspartate. Reaction R00480 (J163_01964, J163_03071), as in step 1 of reaction sequence 10.
2) 4-Phospho-L-aspartate <=> L-Aspartate 4-semialdehyde. Reaction R02291 (J163_02888), as in step 2 of reaction sequence 10.
3) L-Aspartate 4-semialdehyde <=> L-Homoserine. Reaction R01773 (J163_03199, J163_01964), as in step 3 of reaction sequence 25. Alternatively: Reaction R01775 (J163_03199, J163_01964), as in step 3 of reaction sequence 25.
4) L-Homoserine <=> O-Succinyl-L-homoserine. Succinyl-CoA + L-Homoserine <=> CoA + O-Succinyl-L-homoserine (R01777, EC 2.3.1.46). Catalysed by homoserine O-acetyltransferase/O-succinyltransferase: J163_02489, J163_03201.
5) O-Succinyl-L-homoserine <=> L-Cystathionine. O-Succinyl-L-homoserine + L-Cysteine <=> L-Cystathionine + Succinate (R03260, EC 2.5.1.48). Catalysed by cystathionine gamma-synthase: J163_03200.
6) From the product of step 3: L-Homoserine <=> O-Phospho-L-homoserine. Reaction R01771 (J163_01965), as in step 4 of reaction sequence 25.
7) O-Phospho-L-homoserine <=> L-Cystathionine. Reaction R13363. No gene is listed for this step.
8) L-Cystathionine <=> L-Homocysteine. Reaction R01286. No gene is listed for this step.
9) L-Homocysteine <=> L-Methionine. 5-Methyltetrahydrofolate + L-Homocysteine <=> Tetrahydrofolate + L-Methionine (R00946, EC 2.1.1.13). Catalysed by 5-methyltetrahydrofolate--homocysteine methyltransferase: J163_01708, J163_01709. Alternatively: 5-Methyltetrahydropteroyltri-L-glutamate + L-Homocysteine <=> Tetrahydropteroyltri-L-glutamate + L-Methionine (R04405, EC 2.1.1.14). Catalysed by 5-methyltetrahydropteroyltriglutamate--homocysteine methyltransferase: J163_00451.

[Reaction sequence 62 (genes listed for only part of it)]
1) Acetyl-CoA <=> Pyruvate. Reaction R01196 or R10866. No gene is listed for this step.
2) Pyruvate <=> Phosphoenolpyruvate. ATP + Pyruvate + H2O <=> AMP + Phosphoenolpyruvate + Orthophosphate (R00199, EC 2.7.9.2). Catalysed by pyruvate, water dikinase: J163_02188.
3) Phosphoenolpyruvate <=> Oxaloacetate. Orthophosphate + Oxaloacetate <=> H2O + Phosphoenolpyruvate + CO2 (R00345, EC 4.1.1.31). Catalysed by phosphoenolpyruvate carboxylase: J163_00929.
4) Oxaloacetate <=> (S)-Malate. Reaction R00342 (J163_01129), as in step 10 of reaction sequence 3.
5) (S)-Malate <=> Fumarate. Reaction R01082 (J163_01603, J163_01690), as in step 9 of reaction sequence 3.
6) Fumarate <=> Succinate. Reaction R02164 (J163_02224, J163_02226, J163_02222, J163_02223), as in step 8 of reaction sequence 3.
7) Succinate <=> Succinyl-CoA. Reaction R00405 (J163_03396, J163_03397), as in step 7 of reaction sequence 3.
8) Succinyl-CoA <=> 2-Oxoglutarate. Reaction R01197. No gene is listed for this step.
9) 2-Oxoglutarate <=> Isocitrate. Reaction R00267 (J163_03985), as in step 3 of reaction sequence 3.
10) Isocitrate <=> cis-Aconitate. Reaction R01900 (J163_02026, J163_02029), as in step 2 of reaction sequence 3.
11) cis-Aconitate <=> Citrate. Reaction R01325 (J163_02026, J163_02029), as in step 2 of reaction sequence 3.
12) Citrate <=> (3S)-Citryl-CoA. Reaction R01322. No gene is listed for this step.
13) (3S)-Citryl-CoA <=> Oxaloacetate + Acetyl-CoA. Reaction R00354. No gene is listed for this step.

[Reaction sequence 63 (genes listed for only part of it)]
1) D-Glyceraldehyde 3-phosphate + Pyruvate <=> 1-Deoxy-D-xylulose 5-phosphate. Pyruvate + D-Glyceraldehyde 3-phosphate <=> 1-Deoxy-D-xylulose 5-phosphate + CO2 (R05636, EC 2.2.1.7). Catalysed by 1-deoxy-D-xylulose-5-phosphate synthase: J163_02730.
2) 1-Deoxy-D-xylulose 5-phosphate <=> 2-C-Methyl-D-erythritol 4-phosphate. 2-C-Methyl-D-erythritol 4-phosphate + NADP+ <=> 1-Deoxy-D-xylulose 5-phosphate + NADPH + H+ (R05688, EC 1.1.1.267). Catalysed by 1-deoxy-D-xylulose-5-phosphate reductoisomerase: J163_01557.
3) 2-C-Methyl-D-erythritol 4-phosphate <=> 4-(Cytidine 5'-diphospho)-2-C-methyl-D-erythritol. 2-C-Methyl-D-erythritol 4-phosphate + CTP <=> 4-(Cytidine 5'-diphospho)-2-C-methyl-D-erythritol + Diphosphate (R05633, EC 2.7.7.60). Catalysed by 2-C-methyl-D-erythritol 4-phosphate cytidylyltransferase: J163_01863.
4) 4-(Cytidine 5'-diphospho)-2-C-methyl-D-erythritol <=> 2-Phospho-4-(cytidine 5'-diphospho)-2-C-methyl-D-erythritol. 4-(Cytidine 5'-diphospho)-2-C-methyl-D-erythritol + ATP <=> 2-Phospho-4-(cytidine 5'-diphospho)-2-C-methyl-D-erythritol + ADP (R05634, EC 2.7.1.148). Catalysed by 4-diphosphocytidyl-2-C-methyl-D-erythritol kinase: J163_01070.
5) 2-Phospho-4-(cytidine 5'-diphospho)-2-C-methyl-D-erythritol <=> 2-C-Methyl-D-erythritol 2,4-cyclodiphosphate. 2-Phospho-4-(cytidine 5'-diphospho)-2-C-methyl-D-erythritol <=> 2-C-Methyl-D-erythritol 2,4-cyclodiphosphate + CMP (R05637, EC 4.6.1.12). Catalysed by 2-C-methyl-D-erythritol 2,4-cyclodiphosphate synthase: J163_01864.
6) 2-C-Methyl-D-erythritol 2,4-cyclodiphosphate <=> 1-Hydroxy-2-methyl-2-butenyl 4-diphosphate. 2-C-Methyl-D-erythritol 2,4-cyclodiphosphate + 2 Reduced ferredoxin <=> 1-Hydroxy-2-methyl-2-butenyl 4-diphosphate + H2O + 2 Oxidized ferredoxin (R08689, EC 1.17.7.1). Catalysed by (E)-4-hydroxy-3-methylbut-2-enyl-diphosphate synthase: J163_01943. Alternatively: 1-Hydroxy-2-methyl-2-butenyl 4-diphosphate + H2O + Oxidized flavodoxin <=> 2-C-Methyl-D-erythritol 2,4-cyclodiphosphate + Reduced flavodoxin (R10859, EC 1.17.7.3). Catalysed by (E)-4-hydroxy-3-methylbut-2-enyl-diphosphate synthase: J163_01943.
7) 1-Hydroxy-2-methyl-2-butenyl 4-diphosphate <=> Isopentenyl diphosphate. 1-Hydroxy-2-methyl-2-butenyl 4-diphosphate + 2 Reduced ferredoxin + 2 H+ <=> Isopentenyl diphosphate + 2 Oxidized ferredoxin + H2O (R05884, EC 1.17.7.4). Catalysed by 4-hydroxy-3-methylbut-2-en-1-yl diphosphate reductase: J163_01394.
8) Isopentenyl diphosphate <=> Dimethylallyl diphosphate. Reaction R01123. No gene is listed for this step.

[Reaction sequence 64 (genes listed for only part of it)]
1) Malonyl-[acyl-carrier protein] <=> Malonyl-[acp] methyl ester. S-Adenosyl-L-methionine + Malonyl-[acyl-carrier protein] <=> S-Adenosyl-L-homocysteine + Malonyl-[acp] methyl ester (R09543, EC 2.1.1.197). Catalysed by malonyl-CoA O-methyltransferase: J163_00501, J163_01840.
2) Malonyl-[acp] methyl ester <=> 3-Ketoglutaryl-[acp] methyl ester. Malonyl-[acp] methyl ester + Malonyl-[acyl-carrier protein] <=> 3-Ketoglutaryl-[acp] methyl ester + CO2 + Acyl-carrier protein (R10115, EC 2.3.1.179, 2.3.1.41). Catalysed by 3-oxoacyl-[acyl-carrier-protein] synthase I: J163_03782, J163_04213; 3-oxoacyl-[acyl-carrier-protein] synthase II: J163_01259.
3) 3-Ketoglutaryl-[acp] methyl ester <=> 3-Hydroxyglutaryl-[acp] methyl ester. 3-Ketoglutaryl-[acp] methyl ester + NADPH + H+ <=> 3-Hydroxyglutaryl-[acp] methyl ester + NADP+ (R10116, EC 1.1.1.100). Catalysed by 3-oxoacyl-[acyl-carrier protein] reductase: J163_00195, J163_00502, J163_01257, J163_02276, J163_04218.
4) 3-Hydroxyglutaryl-[acp] methyl ester <=> Enoylglutaryl-[acp] methyl ester. 3-Hydroxyglutaryl-[acp] methyl ester <=> Enoylglutaryl-[acp] methyl ester + H2O (R10117, EC 4.2.1.59). Catalysed by 3-hydroxyacyl-[acyl-carrier-protein] dehydratase: J163_01552.
5) Enoylglutaryl-[acp] methyl ester <=> Glutaryl-[acp] methyl ester. Reaction R10118. No gene is listed for this step.
6) Glutaryl-[acp] methyl ester <=> 3-Ketopimeloyl-[acp] methyl ester. Glutaryl-[acp] methyl ester + Malonyl-[acyl-carrier protein] <=> 3-Ketopimeloyl-[acp] methyl ester + CO2 + Acyl-carrier protein (R10119, EC 2.3.1.179, 2.3.1.41). Catalysed by 3-oxoacyl-[acyl-carrier-protein] synthase I: J163_03782, J163_04213; 3-oxoacyl-[acyl-carrier-protein] synthase II: J163_01259.
7) 3-Ketopimeloyl-[acp] methyl ester <=> 3-Hydroxypimeloyl-[acp] methyl ester. 3-Ketopimeloyl-[acp] methyl ester + NADPH + H+ <=> 3-Hydroxypimeloyl-[acp] methyl ester + NADP+ (R10120, EC 1.1.1.100). Catalysed by 3-oxoacyl-[acyl-carrier protein] reductase: J163_00195, J163_00502, J163_01257, J163_02276, J163_04218.
8) 3-Hydroxypimeloyl-[acp] methyl ester <=> Enoylpimeloyl-[acp] methyl ester. 3-Hydroxypimeloyl-[acp] methyl ester <=> Enoylpimeloyl-[acp] methyl ester + H2O (R10121, EC 4.2.1.59). Catalysed by 3-hydroxyacyl-[acyl-carrier-protein] dehydratase: J163_01552.
9) Enoylpimeloyl-[acp] methyl ester <=> Pimeloyl-[acyl-carrier protein] methyl ester. Reaction R10122. No gene is listed for this step.
10) Pimeloyl-[acyl-carrier protein] methyl ester <=> Pimeloyl-[acyl-carrier protein]. Pimeloyl-[acyl-carrier protein] methyl ester + H2O <=> Pimeloyl-[acyl-carrier protein] + Methanol (R09725, EC 3.1.1.85). Catalysed by pimeloyl-[acyl-carrier protein] methyl ester esterase: J163_00503.

[Reaction sequence 65 (genes listed for only part of it)]
1) Chorismate <=> 4-Hydroxybenzoate. 4-Hydroxybenzoate + Pyruvate <=> Chorismate (R01302, EC 4.1.3.40). Catalysed by chorismate lyase / 3-hydroxybenzoate synthase: J163_04231.
2) 4-Hydroxybenzoate + all-trans-Polyprenyl diphosphate <=> 4-Hydroxy-3-polyprenylbenzoate. all-trans-Polyprenyl diphosphate + 4-Hydroxybenzoate <=> 4-Hydroxy-3-polyprenylbenzoate + Diphosphate (R05000, EC 2.5.1.39). Catalysed by 4-hydroxybenzoate polyprenyltransferase: J163_00508.
3) 4-Hydroxy-3-polyprenylbenzoate <=> 2-Polyprenylphenol. Reaction R04985. No gene is listed for this step.
4) 2-Polyprenylphenol <=> 2-Polyprenyl-6-hydroxyphenol. Reaction R08768. No gene is listed for this step.
5) 2-Polyprenyl-6-hydroxyphenol <=> 2-Polyprenyl-6-methoxyphenol. 2-Polyprenyl-6-hydroxyphenol + S-Adenosyl-L-methionine <=> 2-Polyprenyl-6-methoxyphenol + S-Adenosyl-L-homocysteine (R08769, EC 2.1.1.222). Catalysed by 2-polyprenyl-6-hydroxyphenyl methylase / 3-demethylubiquinone-9 3-methyltransferase: J163_02533.
6) 2-Polyprenyl-6-methoxyphenol <=> 2-Methoxy-6-all-trans-polyprenyl-1,4-benzoquinol. 2-Polyprenyl-6-methoxyphenol + Oxygen <=> 2-Methoxy-6-all-trans-polyprenyl-1,4-benzoquinol + H2O (R12658, EC 1.14.13.-). Catalysed by 2-octaprenyl-6-methoxyphenol hydroxylase: J163_00995.
7) 2-Methoxy-6-all-trans-polyprenyl-1,4-benzoquinol <=> 5-Methoxy-2-methyl-3-(all-trans-polyprenyl)benzene-1,4-diol. S-Adenosyl-L-methionine + 2-Methoxy-6-all-trans-polyprenyl-1,4-benzoquinol <=> S-Adenosyl-L-homocysteine + 5-Methoxy-2-methyl-3-(all-trans-polyprenyl)benzene-1,4-diol (R09737, EC 2.1.1.201). Catalysed by demethylmenaquinone methyltransferase / 2-methoxy-6-polyprenyl-1,4-benzoquinol methylase: J163_00760.
8) 5-Methoxy-2-methyl-3-(all-trans-polyprenyl)benzene-1,4-diol <=> 3-Demethylubiquinol. 5-Methoxy-2-methyl-3-(all-trans-polyprenyl)benzene-1,4-diol + Reduced acceptor + Oxygen <=> 3-Demethylubiquinol + Acceptor + H2O (R12067, EC 1.14.99.60). Catalysed by 3-demethoxyubiquinol 3-hydroxylase: J163_00996; 3-demethoxyubiquinol 3-hydroxylase: J163_00605.
9) 3-Demethylubiquinol <=> Ubiquinol. S-Adenosyl-L-methionine + 3-Demethylubiquinol <=> S-Adenosyl-L-homocysteine + Ubiquinol (R12657, EC 2.1.1.64). Catalysed by 2-polyprenyl-6-hydroxyphenyl methylase / 3-demethylubiquinone-9 3-methyltransferase: J163_02533.

[Reaction sequence 66 (genes listed for only part of it)]
1) L-Tryptophan <=> L-Formylkynurenine. L-Tryptophan + Oxygen <=> L-Formylkynurenine (R00678, EC 1.13.11.11). Catalysed by tryptophan 2,3-dioxygenase: J163_00568.
2) L-Formylkynurenine <=> L-Kynurenine. Reaction R01959. No gene is listed for this step.
3) L-Kynurenine <=> 3-Hydroxy-L-kynurenine. L-Kynurenine + Oxygen + NADPH + H+ <=> 3-Hydroxy-L-kynurenine + NADP+ + H2O (R01960, EC 1.14.13.9). Catalysed by kynurenine 3-monooxygenase: J163_01748.
4) 3-Hydroxy-L-kynurenine <=> 3-Hydroxyanthranilate. 3-Hydroxy-L-kynurenine + H2O <=> 3-Hydroxyanthranilate + L-Alanine (R02668, EC 3.7.1.3). Catalysed by kynureninase: J163_01749.
5) 3-Hydroxyanthranilate <=> 2-Amino-3-carboxymuconate semialdehyde. 3-Hydroxyanthranilate + Oxygen <=> 2-Amino-3-carboxymuconate semialdehyde (R02665, EC 1.13.11.6). Catalysed by 3-hydroxyanthranilate 3,4-dioxygenase: J163_01751.
6) 2-Amino-3-carboxymuconate semialdehyde <=> Quinolinate. Quinolinate + H2O <=> 2-Amino-3-carboxymuconate semialdehyde (R04293). Non-enzymatic.
7) Quinolinate <=> Nicotinate D-ribonucleotide. Nicotinate D-ribonucleotide + Diphosphate + CO2 <=> Quinolinate + 5-Phospho-alpha-D-ribose 1-diphosphate (R03348, EC 2.4.2.19). Catalysed by nicotinate-nucleotide pyrophosphorylase (carboxylating): J163_02844.
8) Nicotinate D-ribonucleotide <=> Deamino-NAD+. ATP + Nicotinate D-ribonucleotide <=> Diphosphate + Deamino-NAD+ (R03005, EC 2.7.7.1, 2.7.7.18). Catalysed by nicotinate-nucleotide adenylyltransferase: J163_02943; bifunctional NMN adenylyltransferase/nudix hydrolase: J163_00790.
9) Deamino-NAD+ <=> NAD+. ATP + Deamino-NAD+ + L-Glutamine + H2O <=> AMP + Diphosphate + NAD+ + L-Glutamate (R00257, EC 6.3.5.1). Catalysed by NAD+ synthase (glutamine-hydrolysing): J163_03380.

[Reaction sequence 67]
1) L-Glutamine <=> Carbamoyl phosphate. 2 ATP + L-Glutamine + HCO3- + H2O <=> 2 ADP + Orthophosphate + L-Glutamate + Carbamoyl phosphate (R00575, EC 6.3.5.5). Catalysed by carbamoyl-phosphate synthase large subunit: J163_02007; carbamoyl-phosphate synthase small subunit: J163_02005.
2) Carbamoyl phosphate <=> N-Carbamoyl-L-aspartate. Carbamoyl phosphate + L-Aspartate <=> Orthophosphate + N-Carbamoyl-L-aspartate (R01397, EC 2.1.3.2). Catalysed by aspartate carbamoyltransferase catalytic subunit: J163_03076.
3) N-Carbamoyl-L-aspartate <=> (S)-Dihydroorotate. (S)-Dihydroorotate + H2O <=> N-Carbamoyl-L-aspartate (R01993, EC 3.5.2.3). Catalysed by dihydroorotase: J163_02516.
4) (S)-Dihydroorotate <=> Orotate. (S)-Dihydroorotate + Quinone <=> Orotate + Hydroquinone (R01868, EC 1.3.5.2). Catalysed by dihydroorotate dehydrogenase: J163_01949.
5) Orotate + 5-Phospho-alpha-D-ribose 1-diphosphate <=> Orotidine 5'-phosphate. Orotidine 5'-phosphate + Diphosphate <=> Orotate + 5-Phospho-alpha-D-ribose 1-diphosphate (R01870, EC 2.4.2.10). Catalysed by orotate phosphoribosyltransferase: J163_04054.
6) Orotidine 5'-phosphate <=> UMP. Orotidine 5'-phosphate <=> UMP + CO2 (R00965, EC 4.1.1.23). Catalysed by orotidine-5'-phosphate decarboxylase: J163_04406.

[Reaction sequence 68 (genes listed for only part of it)]
1) Sulfur-carrier protein <=> Adenylyl-[sulfur-carrier protein]. Reaction R07459. No gene is listed for this step.
2) Adenylyl-[sulfur-carrier protein] <=> Thiocarboxy-[sulfur-carrier protein]. Reaction R07461. No gene is listed for this step.
3) New starting compound: L-Tyrosine <=> Iminoglycine. Reaction R10246. No gene is listed for this step.
4) 1-Deoxy-D-xylulose 5-phosphate + Iminoglycine + Thiocarboxy-[sulfur-carrier protein] <=> 2-[(2R,5Z)-2-Carboxy-4-methylthiazol-5(2H)-ylidene]ethyl phosphate. 1-Deoxy-D-xylulose 5-phosphate + Iminoglycine + Thiocarboxy-[sulfur-carrier protein] <=> 2-[(2R,5Z)-2-Carboxy-4-methylthiazol-5(2H)-ylidene]ethyl phosphate + Sulfur-carrier protein + 2 H2O (R10247, EC 2.8.1.10). Catalysed by thiazole synthase: J163_03460.
5) 2-[(2R,5Z)-2-Carboxy-4-methylthiazol-5(2H)-ylidene]ethyl phosphate <=> 2-(2-Carboxy-4-methylthiazol-5-yl)ethyl phosphate. Reaction R09977. No gene is listed for this step.
6) New starting compound: Aminoimidazole ribotide <=> 4-Amino-2-methyl-5-(phosphooxymethyl)pyrimidine. Aminoimidazole ribotide + S-Adenosyl-L-methionine <=> 4-Amino-2-methyl-5-(phosphooxymethyl)pyrimidine + 5'-Deoxyadenosine + L-Methionine + Formate + CO (R03472, EC 4.1.99.17). Catalysed by phosphomethylpyrimidine synthase: J163_03606.
7) 4-Amino-2-methyl-5-(phosphooxymethyl)pyrimidine <=> 4-Amino-5-hydroxymethyl-2-methylpyrimidine diphosphate. ATP + 4-Amino-2-methyl-5-(phosphooxymethyl)pyrimidine <=> ADP + 4-Amino-5-hydroxymethyl-2-methylpyrimidine diphosphate (R04509, EC 2.7.4.7). Catalysed by hydroxymethylpyrimidine/phosphomethylpyrimidine kinase: J163_01895.
8) 4-Amino-5-hydroxymethyl-2-methylpyrimidine diphosphate + 2-(2-Carboxy-4-methylthiazol-5-yl)ethyl phosphate <=> Thiamin monophosphate. 4-Amino-5-hydroxymethyl-2-methylpyrimidine diphosphate + 2-(2-Carboxy-4-methylthiazol-5-yl)ethyl phosphate <=> Thiamin monophosphate + Diphosphate + CO2 (R10712, EC 2.5.1.3). Catalysed by thiamine-phosphate pyrophosphorylase: J163_03576.
9) Thiamin monophosphate <=> Thiamin diphosphate. ATP + Thiamin monophosphate <=> ADP + Thiamin diphosphate (R00617, EC 2.7.4.16). Catalysed by thiamine-monophosphate kinase: J163_00872.

[Reaction sequence 69 (genes listed for only part of it)]
1) D-Erythrose 4-phosphate <=> 4-Phospho-D-erythronate. Reaction R01825. No gene is listed for this step.
2) 4-Phospho-D-erythronate <=> 2-Oxo-3-hydroxy-4-phosphobutanoate. Reaction R04210. No gene is listed for this step.
3) 2-Oxo-3-hydroxy-4-phosphobutanoate <=> O-Phospho-4-hydroxy-L-threonine. O-Phospho-4-hydroxy-L-threonine + 2-Oxoglutarate <=> 2-Oxo-3-hydroxy-4-phosphobutanoate + L-Glutamate (R05085, EC 2.6.1.52). Catalysed by phosphoserine aminotransferase: J163_01797.
4) O-Phospho-4-hydroxy-L-threonine <=> 2-Amino-3-oxo-4-phosphonooxybutyrate. O-Phospho-4-hydroxy-L-threonine + NAD+ <=> 2-Amino-3-oxo-4-phosphonooxybutyrate + NADH + H+ (R05681, EC 1.1.1.262). Catalysed by 4-hydroxythreonine-4-phosphate dehydrogenase: J163_00987.
5) 2-Amino-3-oxo-4-phosphonooxybutyrate <=> 3-Amino-2-oxopropyl phosphate. 2-Amino-3-oxo-4-phosphonooxybutyrate <=> 3-Amino-2-oxopropyl phosphate + CO2 (R07406, EC 1.1.1.262). Catalysed by 4-hydroxythreonine-4-phosphate dehydrogenase: J163_00987.
6) 3-Amino-2-oxopropyl phosphate <=> Pyridoxine phosphate. 3-Amino-2-oxopropyl phosphate + 1-Deoxy-D-xylulose 5-phosphate <=> Pyridoxine phosphate + Orthophosphate + 2 H2O (R05838, EC 2.6.99.2). Catalysed by pyridoxine 5-phosphate synthase: J163_00122.
7) Pyridoxine phosphate <=> Pyridoxal phosphate. Pyridoxine phosphate + Oxygen <=> Hydrogen peroxide + Pyridoxal phosphate (R00278, EC 1.4.3.5). Catalysed by pyridoxamine 5'-phosphate oxidase: J163_03170.

[Reaction sequence 70 (genes listed for only part of it)]
1) Xanthine <=> Urate. Reaction R02103 (J163_01320, J163_03060, J163_01321, J163_03061, J163_01322, J163_03062), as in step 7 of reaction sequence 27.
2) Urate <=> 5-Hydroxyisourate. Urate + NADH + H+ + Oxygen <=> 5-Hydroxyisourate + NAD+ + H2O (R09514, EC 1.14.13.113). Catalysed by FAD-dependent urate hydroxylase: J163_00411.
3) 5-Hydroxyisourate <=> 5-Hydroxy-2-oxo-4-ureido-2,5-dihydro-1H-imidazole-5-carboxylate. 5-Hydroxyisourate + H2O <=> 5-Hydroxy-2-oxo-4-ureido-2,5-dihydro-1H-imidazole-5-carboxylate (R06601, EC 3.5.2.17). Catalysed by 5-hydroxyisourate hydrolase: J163_00410.
4) 5-Hydroxy-2-oxo-4-ureido-2,5-dihydro-1H-imidazole-5-carboxylate <=> (S)-Allantoin. 5-Hydroxy-2-oxo-4-ureido-2,5-dihydro-1H-imidazole-5-carboxylate <=> (S)-Allantoin + CO2 (R06604, EC 4.1.1.97). Catalysed by 2-oxo-4-hydroxy-4-carboxy-5-ureidoimidazoline decarboxylase: J163_00412.
5) (S)-Allantoin <=> Allantoate. (S)-Allantoin + H2O <=> Allantoate (R02425, EC 3.5.2.5). Catalysed by allantoinase: J163_00414.
6) Allantoate <=> Urea. Reaction R02422. No gene is listed for this step.

[Reaction sequence 71 (genes listed for only part of it)]
1) D-Glucose 1-phosphate <=> ADP-glucose. Reaction R00948. No gene is listed for this step.
2) ADP-glucose <=> Amylose. ADP-glucose + Amylose <=> ADP + Amylose (R02421, EC 2.4.1.21). Catalysed by starch synthase: J163_00544.

Name of this pathway: Metabolic pathways - Xanthomonas citri pv. citri MN11
KEGG pathway xcr01100
